Pentose and glucuronate interconversions in Sphingomonas sp. SKA58
Subsystem of Sphingomonas_sp._SKA58_SEED_model (yw595/SEED), a genome-scale metabolic model of Sphingomonas sp. SKA58. It holds 9 reactions and 10 genes.
The model file names no subsystems; reactions are grouped by the subsystem or pathway that their identifiers have in BiGG, VMH, KEGG or MetaCyc, so a group may be only a fragment of its pathway.

1. 2,5-dioxopentanoate:NADP+ 5-oxidoreductase, EC 1.2.1.26
   H2O + NADP + 2,5-Dioxopentanoate <-> NADPH + 2-Oxoglutarate + 2 H+  (cytosol)
   Genes: peg.2433

2. D-Mannonate:NAD+ 5-oxidoreductase, EC 1.1.1.57
   NAD + D-Mannonate <-> NADH + H+ + D-Fructuronate  (cytosol)
   Genes: peg.1731

3. D-Glucuronate ketol-isomerase, EC 5.3.1.12
   Glucuronate <-> D-Fructuronate  (cytosol)
   Genes: peg.1730

4. UTP:alpha-D-glucose-1-phosphate uridylyltransferase, EC 2.7.7.9
   UTP + Glucose-1-phosphate <-> PPi + UDP-glucose  (cytosol)
   Genes: peg.51

5. UDPglucose:NAD+ oxidoreductase, EC 1.1.1.22
   H2O + 2 NAD + UDP-glucose <-> 2 NADH + 3 H+ + UDPglucuronate  (cytosol)
   Genes: (peg.1833) or (peg.85) or (peg.78)

6. D-Galacturonate ketol-isomerase, EC 5.3.1.12
   D-Galacturonate <-> D-Tagaturonate  (cytosol)
   Genes: peg.1730

7. D-Altronate hydro-lyase, EC 4.2.1.7
   D-Altronate -> H2O + 2-keto-3-deoxygluconate  (cytosol)
   Genes: peg.3170

8. D-xylose:NAD+ 1-oxidoreductase, EC 1.1.1.175
   NAD + Xylose <-> NADH + H+ + D-Xylonolactone  (cytosol)
   Genes: peg.1718

9. D-Xylonolactone lactonohydrolase, EC 3.1.1.68
   H2O + D-Xylonolactone -> H+ + D-Xylonate  (cytosol)
   Genes: peg.1719

Genes: peg.2433, peg.1719, peg.1731, peg.51, peg.1730, peg.3170, peg.1833, peg.85, peg.78, peg.1718